Methylglyoxal Metabolism in an organism or community that the file does not name
Subsystem of ModelinRefCondition_sqdg183_6_9_12_c (bgoli/cbmpy-dev), a genome-scale metabolic model of an organism or community that the file does not name. It holds 3 reactions.
The model file names no subsystems; reactions are grouped by the subsystem or pathway that their identifiers have in BiGG, VMH, KEGG or MetaCyc, so a group may be only a fragment of its pathway.

- Dihydroxyacetone phosphate -> Phosphate + Methylglyoxal in the cytosol. methylglyoxal synthase (EC 4.2.3.3), no gene assigned.
- Reduced glutathione + Methylglyoxal <-> (R)-S-Lactoylglutathione in the cytosol. lactoylglutathione lyase (EC 4.4.1.5), no gene assigned.
- H2O + (R)-S-Lactoylglutathione -> H+ + Reduced glutathione + D-Lactate in the cytosol. hydroxyacylglutathione hydrolase (EC 3.1.2.6), no gene assigned.